AGORA 1.03 Clostridium sordellii ATCC 9714: Glycerophospholipid metabolism (part 1 of 2)
Organism: Clostridium sordellii ATCC 9714
154 reactions and 41 genes.

reaction | equation | compartment | EC | gene rule | PMID
AIHPDCOATA: 14-methyl-hexa-decanoyl-ACP[acyl-carrier-protein] transferase | 14-methyl-hexa-decanoyl-ACP + CoA <=> acyl carrier protein + fa12coa,Anteiso-C17:0 CoA Anteisoheptadecanoyl-CoA | cytosol | - | g.209151.CDS.1216 or g.209151.CDS.1378 | -
2MBCOATA: 2-methylbutanoyl-CoA[acyl-carrier-protein] transferase | 2-methylbutanoyl-CoA(4-) + acyl carrier protein <=> 2-methylbutanoyl-ACP,2-methylbutyryl-ACP + CoA | cytosol | - | g.209151.CDS.1378 or g.209151.CDS.1216 | -
AIPDCOATA: 12-methyl-tetra-decanoyl-ACP[acyl-carrier-protein] transferase | 12-methyl-tetra-decanoyl-ACP + CoA <=> acyl carrier protein + fa4coa,Anteiso-C15:0 CoA Anteisopentadecanoyl-CoA | cytosol | - | g.209151.CDS.1378 or g.209151.CDS.1216 | -
IBCOATA: 2-methylpropionyl-CoA[acyl-carrier-protein] transferase | acyl carrier protein + isobutyryl-CoA(4-) <=> 2-methylpropionyl-ACP,isobutyryl-ACP + CoA | cytosol | - | g.209151.CDS.1216 or g.209151.CDS.1378 | -
IHDCOATA: 14-methyl-pentadecanoyl-ACP[acyl-carrier-protein] transferase | 14-methyl-pentadecanoyl-ACP + CoA <=> acyl carrier protein + fa6coa,Iso-C16:0 CoA Isohexadecanoyl-CoA | cytosol | - | g.209151.CDS.1216 or g.209151.CDS.1378 | -
IHPDCOATA: 15-methyl-hexa-decanoyl-ACP[acyl-carrier-protein] transferase | 15-methyl-hexa-decanoyl-ACP + CoA <=> acyl carrier protein + fa11coa, Iso-C17:0 CoA Isoheptadecanoyl-CoA | cytosol | - | g.209151.CDS.1216 or g.209151.CDS.1378 | -
IPDCOATA: 13-methyl-tetra-decanoyl-ACP[acyl-carrier-protein] transferase | 13-methyl-tetra-decanoyl-ACP + CoA <=> acyl carrier protein + fa3coa,Iso-C15:0 CoA Isopentadecanoyl-CoA | cytosol | - | g.209151.CDS.1378 or g.209151.CDS.1216 | -
ITDCOATA: 12-methyl-tridecanoyl-ACP[acyl-carrier-protein] transferase | 12-methyl-tridecanoyl-ACP + CoA <=> acyl carrier protein + fa1coa,Iso-C14:0 CoA Isotetradecanoyl-CoA | cytosol | - | g.209151.CDS.1216 or g.209151.CDS.1378 | -
IVCOATA: 3-methylbutanoyl-CoA[acyl-carrier-protein] transferase | acyl carrier protein + Isovaleryl-CoA <=> 3-methylbutanoyl-ACP,isovaleryl-ACP + CoA | cytosol | - | g.209151.CDS.1216 or g.209151.CDS.1378 | -
PMTCOATA: hexadecanoyl-ACP[acyl-carrier-protein] transferase | CoA + Palmitoyl-ACP (n-C16:0ACP) <=> acyl carrier protein + Palmitoyl-CoA (n-C16:0CoA) | cytosol | - | g.209151.CDS.1216 or g.209151.CDS.1378 | -
STCOATA: stearyl-ACP[acyl-carrier-protein] transferase | CoA + Octadecanoyl-ACP (n-C18:0ACP) <=> acyl carrier protein + Stearoyl-CoA (n-C18:0CoA) | cytosol | - | g.209151.CDS.1378 or g.209151.CDS.1216 | -
TDCOATA: tetradecanoyl-ACP[acyl-carrier-protein] transferase | CoA + Myristoyl-ACP (n-C14:0ACP) <=> acyl carrier protein + Tetradecanoyl-CoA (n-C14:0CoA) | cytosol | - | g.209151.CDS.1378 or g.209151.CDS.1216 | -
ACOAAGPAT140: myristoyl-1-acylglycerol-3-phosphate O-acyltransferase | 1-tetradecanoyl-sn-glycerol 3-phosphate + Tetradecanoyl-CoA (n-C14:0CoA) => CoA + 1,2-ditetradecanoyl-sn-glycerol 3-phosphate | cytosol | - | g.209151.CDS.5808 or g.209151.CDS.5277 | -
DASYN140: CDP-diacylglycerol synthetase (n-C14:0) | CTP + H+ + 1,2-ditetradecanoyl-sn-glycerol 3-phosphate => CDP-1,2-ditetradecanoylglycerol + Diphosphate | cytosol | 2.7.7.41 | g.209151.CDS.2925 | -
PGSA140: Phosphatidylglycerol synthase (n-C14:0) | CDP-1,2-ditetradecanoylglycerol + Glycerol 3-phosphate => CMP + H+ + Phosphatidylglycerophosphate (ditetradecanoyl, n-C14:0) | cytosol | - | g.209151.CDS.3335 or g.209151.CDS.4013 or g.209151.CDS.3226 | -
ACOAAGPAT180: stearoyl-1-acylglycerol-3-phosphate O-acyltransferase | 1-octadecanoyl-sn-glycerol 3-phosphate + Stearoyl-CoA (n-C18:0CoA) => CoA + 1,2-dioctadecanoyl-sn-glycerol 3-phosphate | cytosol | - | g.209151.CDS.5277 or g.209151.CDS.5808 | -
DASYN180: CDP-diacylglycerol synthetase (n-C18:0) | CTP + H+ + 1,2-dioctadecanoyl-sn-glycerol 3-phosphate => CDP-1,2-dioctadecanoylglycerol + Diphosphate | cytosol | 2.7.7.41 | g.209151.CDS.2925 | -
PGSA180: Phosphatidylglycerol synthase (n-C18:0) | CDP-1,2-dioctadecanoylglycerol + Glycerol 3-phosphate => CMP + H+ + Phosphatidylglycerophosphate (dioctadecanoyl, n-C18:0) | cytosol | 2.7.8.5 | g.209151.CDS.4013 or g.209151.CDS.3335 or g.209151.CDS.3226 | -
PGPP180: phosphatidylglycerol phosphate phosphatase (n-C18:0) | H2O + Phosphatidylglycerophosphate (dioctadecanoyl, n-C18:0) => Phosphatidylglycerol (dioctadecanoyl, n-C18:0) + phosphate | cytosol | 3.1.3.27 | unknown gene | -
CLPNS180: stearoyl-cardiolipin synthase | 2 Phosphatidylglycerol (dioctadecanoyl, n-C18:0) <=> cardiolipin (tetraoctadecanoyl, n-C18:0) + Glycerol | cytosol | - | g.209151.CDS.1763 or g.209151.CDS.1813 or g.209151.CDS.5561 or g.209151.CDS.5319 | -
CLPNS140: myristoyl-cardiolipin synthase | 2 Phosphatidylglycerol (ditetradecanoyl, n-C14:0) <=> cardiolipin (tetratetradecanoyl, n-C14:0) + Glycerol | cytosol | - | g.209151.CDS.1813 or g.209151.CDS.5561 or g.209151.CDS.5319 or g.209151.CDS.1763 | -
CLPNS160: palmitoyl-cardiolipin synthase | 2 Phosphatidylglycerol (dihexadecanoyl, n-C16:0) <=> cardiolipin (tetrahexadecanoyl, n-C16:0) + Glycerol | cytosol | - | g.209151.CDS.1763 or g.209151.CDS.1813 or g.209151.CDS.5319 or g.209151.CDS.5561 | -
CLPNSAI15: anteisopentadecanoyl-cardiolipin synthase | 2 Phosphatidylglycerol (12-methyl-tetradecanoyl, anteiso-C15) <=> cardiolipin (12-methyl-tetradecanoyl, anteiso-C15) + Glycerol | cytosol | - | g.209151.CDS.1763 or g.209151.CDS.1813 or g.209151.CDS.5319 or g.209151.CDS.5561 | -
CLPNSAI17: anteisoheptadecanoyl-cardiolipin synthase | 2 Phosphatidylglycerol (14-methyl-hexadecanoyl, anteiso-C17) <=> cardiolipin (14-methyl-hexadecanoyl, anteiso-C17) + Glycerol | cytosol | - | g.209151.CDS.1813 or g.209151.CDS.5319 or g.209151.CDS.5561 or g.209151.CDS.1763 | -
CLPNSI14: isotetradecanoyl-cardiolipin synthase | 2 Phosphatidylglycerol (12-methyltridecanoyl, iso-C14) <=> cardiolipin (12-methyl-tridecanoyl, iso-C14) + Glycerol | cytosol | - | g.209151.CDS.1763 or g.209151.CDS.5319 or g.209151.CDS.5561 or g.209151.CDS.1813 | -
CLPNSI15: isopentadecanoyl-cardiolipin synthase | 2 Phosphatidylglycerol (13-methyltetradecanoyl, iso-C15) <=> cardiolipin (13-methyl-tetradecanoyl, iso-C15) + Glycerol | cytosol | - | g.209151.CDS.1763 or g.209151.CDS.1813 or g.209151.CDS.5319 or g.209151.CDS.5561 | -
CLPNSI16: isohexadecanoyl-cardiolipin synthase | 2 Phosphatidylglycerol (14-methylpentadecanoyl, iso-C16) <=> cardiolipin (14-methyl-pentadecanoyl, iso-C16) + Glycerol | cytosol | - | g.209151.CDS.1813 or g.209151.CDS.5561 or g.209151.CDS.5319 or g.209151.CDS.1763 | -
CLPNSI17: isoheptadecanoyl-cardiolipin synthase | 2 Phosphatidylglycerol (15-methyl-hexadecanoyl, iso-C17) <=> cardiolipin (15-methyl-hexadecanoyl, iso-C17) + Glycerol | cytosol | - | g.209151.CDS.1763 or g.209151.CDS.5561 or g.209151.CDS.5319 or g.209151.CDS.1813 | -
GLYCDx: Glycerol dehydrogenase | Glycerol + NAD+ => glycerone + H+ + NADH | cytosol | 1.1.1.6 | (g.209151.CDS.5543 or g.209151.CDS.4922) or (g.209151.CDS.4922 or g.209151.CDS.5543) | -
DHAK: dihydroxyacetone kinase | ATP + glycerone => ADP + Dihydroxyacetone phosphate + H+ | cytosol | 2.7.1.29 | (g.209151.CDS.5389 or g.209151.CDS.5302 or g.209151.CDS.5828) or (g.209151.CDS.1272 or g.209151.CDS.1636) | -
G3PD1: Glycerol-3-Phosphate Dehydrogenase (NAD) | Glycerol 3-phosphate + NAD+ <=> Dihydroxyacetone phosphate + H+ + NADH | cytosol | 1.1.1.8, 1.1.1.94 | (g.209151.CDS.982 or g.209151.CDS.1532) or (g.209151.CDS.982 or g.209151.CDS.1532) | -
G3PD2: glycerol-3-phosphate dehydrogenase (NADP) | Glycerol 3-phosphate + NADP+ <=> Dihydroxyacetone phosphate + H+ + NADPH | cytosol | 1.1.1.94 | (g.209151.CDS.1532 or g.209151.CDS.982) or (g.209151.CDS.982 or g.209151.CDS.1532) | -
GLYK: Glycerol Kinase | ATP + Glycerol => ADP + Glycerol 3-phosphate + H+ | cytosol | 2.7.1.30 | g.209151.CDS.3816 or g.209151.CDS.2557 or g.209151.CDS.2495 or g.209151.CDS.3897 or g.209151.CDS.2376 | -
G3PAT120: glycerol-3-phosphate acyltransferase (C12:0) | Dodecanoyl-ACP (n-C12:0ACP) + Glycerol 3-phosphate => 1-acyl-sn-glycerol 3-phosphate(2-) + acyl carrier protein | cytosol | 2.3.1.15 | (g.209151.CDS.1271 or g.209151.CDS.1703) and (g.209151.CDS.1609 or g.209151.CDS.1590) | -
AGPAT120: 1-tetradecanoyl-sn-glycerol 3-phosphate O-acyltransferase (n-C12:0) | 1-acyl-sn-glycerol 3-phosphate(2-) + Dodecanoyl-ACP (n-C12:0ACP) => acyl carrier protein + 1,2-didodecanoyl-sn-glycerol 3-phosphate | cytosol | 2.3.1.51 | g.209151.CDS.5808 or g.209151.CDS.5277 | -
DASYN120: CDP-diacylglycerol synthetase (n-C12:0) | CTP + H+ + 1,2-didodecanoyl-sn-glycerol 3-phosphate => CDP-1,2-didodecanoylglycerol + Diphosphate | cytosol | 2.7.7.41 | g.209151.CDS.2925 | -
PGSA120: Phosphatidylglycerol synthase (n-C12:0) | CDP-1,2-didodecanoylglycerol + Glycerol 3-phosphate => CMP + H+ + Phosphatidylglycerophosphate (didodecanoyl, n-C12:0) | cytosol | 2.7.8.5 | g.209151.CDS.3226 or g.209151.CDS.4013 or g.209151.CDS.3335 | -
LPLIPAL1A120: Lysophospholipase L1 (2-acylglycerophosphotidate, n-C12:0) | 1-acyl-sn-glycerol 3-phosphate(2-) + H2O => laurate + Glycerol 3-phosphate + H+ | cytosol | - | g.209151.CDS.514 or g.209151.CDS.681 | -
G3PAT140: glycerol-3-phosphate acyltransferase (C14:0) | Glycerol 3-phosphate + Myristoyl-ACP (n-C14:0ACP) => 1-tetradecanoyl-sn-glycerol 3-phosphate + acyl carrier protein | cytosol | 2.3.1.15 | (g.209151.CDS.1703 or g.209151.CDS.1271) and (g.209151.CDS.1609 or g.209151.CDS.1590) | -
AGPAT140: 1-tetradecanoyl-sn-glycerol 3-phosphate O-acyltransferase (n-C14:0) | 1-tetradecanoyl-sn-glycerol 3-phosphate + Myristoyl-ACP (n-C14:0ACP) => acyl carrier protein + 1,2-ditetradecanoyl-sn-glycerol 3-phosphate | cytosol | 2.3.1.51 | g.209151.CDS.5808 or g.209151.CDS.5277 | -
LPLIPAL1A140: Lysophospholipase L1 (2-acylglycerophosphotidate, n-C14:0) | 1-tetradecanoyl-sn-glycerol 3-phosphate + H2O => Glycerol 3-phosphate + H+ + tetradecanoate (n-C14:0) | cytosol | - | g.209151.CDS.681 or g.209151.CDS.514 | -
G3PAT141: glycerol-3-phosphate acyltransferase (C14:1) | Glycerol 3-phosphate + cis-tetradec-7-enoyl-[acyl-carrier protein] (n-C14:1) => 1-tetradec-7-enoyl-sn-glycerol 3-phosphate + acyl carrier protein | cytosol | 2.3.1.15 | (g.209151.CDS.1590 or g.209151.CDS.1609) and (g.209151.CDS.1703 or g.209151.CDS.1271) | -
AGPAT141: 1-tetradec-7-enoyl-sn-glycerol 3-phosphate O-acyltransferase (n-C14:1) | 1-tetradec-7-enoyl-sn-glycerol 3-phosphate + cis-tetradec-7-enoyl-[acyl-carrier protein] (n-C14:1) => acyl carrier protein + 1,2-ditetradec-7-enoyl-sn-glycerol 3-phosphate | cytosol | 2.3.1.51 | g.209151.CDS.5277 or g.209151.CDS.5808 | -
DASYN141: CDP-diacylglycerol synthetase (n-C14:1) | CTP + H+ + 1,2-ditetradec-7-enoyl-sn-glycerol 3-phosphate => CDP-1,2-ditetradec-7-enoylglycerol + Diphosphate | cytosol | 2.7.7.41 | g.209151.CDS.2925 | -
PGSA141: Phosphatidylglycerol synthase (n-C14:1) | CDP-1,2-ditetradec-7-enoylglycerol + Glycerol 3-phosphate => CMP + H+ + Phosphatidylglycerophosphate (ditetradec-7-enoyl, n-C14:1) | cytosol | - | g.209151.CDS.3226 or g.209151.CDS.3335 or g.209151.CDS.4013 | -
LPLIPAL1A141: Lysophospholipase L1 (2-acylglycerophosphotidate, n-C14:1) | 1-tetradec-7-enoyl-sn-glycerol 3-phosphate + H2O => Glycerol 3-phosphate + H+ + tetradecenoate (n-C14:1) | cytosol | - | g.209151.CDS.514 or g.209151.CDS.681 | -
G3PAT160: glycerol-3-phosphate acyltransferase (C16:0) | Glycerol 3-phosphate + Palmitoyl-ACP (n-C16:0ACP) => 1-hexadecanoyl-sn-glycerol 3-phosphate + acyl carrier protein | cytosol | 2.3.1.15 | (g.209151.CDS.1590 or g.209151.CDS.1609) and (g.209151.CDS.1703 or g.209151.CDS.1271) | -
ACOAAGPAT160: palmitoyl-1-acylglycerol-3-phosphate O-acyltransferase | 1-hexadecanoyl-sn-glycerol 3-phosphate + Palmitoyl-CoA (n-C16:0CoA) => CoA + 1,2-dihexadecanoyl-sn-glycerol 3-phosphate | cytosol | - | g.209151.CDS.5808 or g.209151.CDS.5277 | -
DASYN160: CDP-diacylglycerol synthetase (n-C16:0) | CTP + H+ + 1,2-dihexadecanoyl-sn-glycerol 3-phosphate => CDP-1,2-dihexadecanoylglycerol + Diphosphate | cytosol | 2.7.7.41 | g.209151.CDS.2925 | -
PGSA160: Phosphatidylglycerol synthase (n-C16:0) | CDP-1,2-dihexadecanoylglycerol + Glycerol 3-phosphate => CMP + H+ + Phosphatidylglycerophosphate (dihexadecanoyl, n-C16:0) | cytosol | 2.7.8.5 | g.209151.CDS.3226 or g.209151.CDS.4013 or g.209151.CDS.3335 | -
AGPAT160: 1-hexadecanoyl-sn-glycerol 3-phosphate O-acyltransferase (n-C16:0) | 1-hexadecanoyl-sn-glycerol 3-phosphate + Palmitoyl-ACP (n-C16:0ACP) => acyl carrier protein + 1,2-dihexadecanoyl-sn-glycerol 3-phosphate | cytosol | 2.3.1.51 | g.209151.CDS.5277 or g.209151.CDS.5808 | -
LPLIPAL1A160: Lysophospholipase L1 (2-acylglycerophosphotidate, n-C16:0) | 1-hexadecanoyl-sn-glycerol 3-phosphate + H2O => Glycerol 3-phosphate + H+ + Hexadecanoate (n-C16:0) | cytosol | - | g.209151.CDS.514 or g.209151.CDS.681 | -
G3PAT161: glycerol-3-phosphate acyltransferase (C16:1) | Glycerol 3-phosphate + cis-hexadec-9-enoyl-[acyl-carrier protein] (n-C16:1) => 1-hexadec-9-enoyl-sn-glycerol 3-phosphate + acyl carrier protein | cytosol | 2.3.1.15 | (g.209151.CDS.1590 or g.209151.CDS.1609) and (g.209151.CDS.1271 or g.209151.CDS.1703) | -
AGPAT161: 1-hexadec-7-enoyl-sn-glycerol 3-phosphate O-acyltransferase (n-C16:1) | 1-hexadec-9-enoyl-sn-glycerol 3-phosphate + cis-hexadec-9-enoyl-[acyl-carrier protein] (n-C16:1) => acyl carrier protein + 1,2-dihexadec-9-enoyl-sn-glycerol 3-phosphate | cytosol | 2.3.1.51 | g.209151.CDS.5808 or g.209151.CDS.5277 | -
DASYN161: CDP-diacylglycerol synthetase (n-C16:1) | CTP + H+ + 1,2-dihexadec-9-enoyl-sn-glycerol 3-phosphate => CDP-1,2-dihexadec-9-enoylglycerol + Diphosphate | cytosol | 2.7.7.41 | g.209151.CDS.2925 | -
PGSA161: Phosphatidylglycerol synthase (n-C16:1) | CDP-1,2-dihexadec-9-enoylglycerol + Glycerol 3-phosphate => CMP + H+ + Phosphatidylglycerophosphate (dihexadec-9-enoyl, n-C16:1) | cytosol | 2.7.8.5 | g.209151.CDS.4013 or g.209151.CDS.3335 or g.209151.CDS.3226 | -
LPLIPAL1A161: Lysophospholipase L1 (2-acylglycerophosphotidate, n-C16:1) | 1-hexadec-9-enoyl-sn-glycerol 3-phosphate + H2O => Glycerol 3-phosphate + H+ + Hexadecenoate (n-C16:1) | cytosol | - | g.209151.CDS.681 or g.209151.CDS.514 | -
G3PAT180: glycerol-3-phosphate acyltransferase (C18:0) | Glycerol 3-phosphate + Octadecanoyl-ACP (n-C18:0ACP) => 1-octadecanoyl-sn-glycerol 3-phosphate + acyl carrier protein | cytosol | 2.3.1.15 | (g.209151.CDS.1271 or g.209151.CDS.1703) and (g.209151.CDS.1590 or g.209151.CDS.1609) | -
AGPAT180: 1-octadecanoyl-sn-glycerol 3-phosphate O-acyltransferase (n-C18:0) | 1-octadecanoyl-sn-glycerol 3-phosphate + Octadecanoyl-ACP (n-C18:0ACP) => acyl carrier protein + 1,2-dioctadecanoyl-sn-glycerol 3-phosphate | cytosol | 2.3.1.51 | g.209151.CDS.5277 or g.209151.CDS.5808 | -
LPLIPAL1A180: Lysophospholipase L1 (2-acylglycerophosphotidate, n-C18:0) | 1-octadecanoyl-sn-glycerol 3-phosphate + H2O => Glycerol 3-phosphate + H+ + octadecanoate (n-C18:0) | cytosol | - | g.209151.CDS.514 or g.209151.CDS.681 | -
G3PAT181: glycerol-3-phosphate acyltransferase (C18:1) | Glycerol 3-phosphate + cis-octadec-11-enoyl-[acyl-carrier protein] (n-C18:1) => 1-octadec-11-enoyl-sn-glycerol 3-phosphate + acyl carrier protein | cytosol | 2.3.1.15 | (g.209151.CDS.1590 or g.209151.CDS.1609) and (g.209151.CDS.1703 or g.209151.CDS.1271) | -
AGPAT181: 1-octadec-7-enoyl-sn-glycerol 3-phosphate O-acyltransferase (n-C18:1) | 1-octadec-11-enoyl-sn-glycerol 3-phosphate + cis-octadec-11-enoyl-[acyl-carrier protein] (n-C18:1) => acyl carrier protein + 1,2-dioctadec-11-enoyl-sn-glycerol 3-phosphate | cytosol | 2.3.1.51 | g.209151.CDS.5808 or g.209151.CDS.5277 | -
DASYN181: CDP-diacylglycerol synthetase (n-C18:1) | CTP + H+ + 1,2-dioctadec-11-enoyl-sn-glycerol 3-phosphate => CDP-1,2-dioctadec-11-enoylglycerol + Diphosphate | cytosol | 2.7.7.41 | g.209151.CDS.2925 | -
PGSA181: Phosphatidylglycerol synthase (n-C18:1) | CDP-1,2-dioctadec-11-enoylglycerol + Glycerol 3-phosphate => CMP + H+ + Phosphatidylglycerophosphate (dioctadec-11-enoyl, n-C18:1) | cytosol | 2.7.8.5 | g.209151.CDS.3226 or g.209151.CDS.3335 or g.209151.CDS.4013 | -
LPLIPAL1A181: Lysophospholipase L1 (2-acylglycerophosphotidate, n-C18:1) | 1-octadec-11-enoyl-sn-glycerol 3-phosphate + H2O => Glycerol 3-phosphate + H+ + octadecenoate (n-C18:1) | cytosol | - | g.209151.CDS.514 or g.209151.CDS.681 | -
G3PATAI15: anteisopentadecanoyl-glycerol-3-phosphate O-acyltransferase | fa4coa,Anteiso-C15:0 CoA Anteisopentadecanoyl-CoA + Glycerol 3-phosphate + H+ => 1-anteisopentadecanoyl-sn-glycerol 3-phosphate (12-methyl-tetradecanoyl, anteiso-C15) + CoA | cytosol | - | (g.209151.CDS.1703 or g.209151.CDS.1271) and (g.209151.CDS.1609 or g.209151.CDS.1590) | -
ACOAAGPATAI15: anteisopentadecanoyl-1-acylglycerol-3-phosphate O-acyltransferase | 1-anteisopentadecanoyl-sn-glycerol 3-phosphate (12-methyl-tetradecanoyl, anteiso-C15) + fa4coa,Anteiso-C15:0 CoA Anteisopentadecanoyl-CoA => CoA + H+ + 1,2-dianteisopentadecanoyl-sn-glycerol 3-phosphate (12-methyl-tetradecanoyl, anteiso-C15) | cytosol | - | g.209151.CDS.5808 or g.209151.CDS.5277 | -
DASYNAI15: anteisopentadecanoyl-phosphatidate cytidylyltransferase | CTP + H+ + 1,2-dianteisopentadecanoyl-sn-glycerol 3-phosphate (12-methyl-tetradecanoyl, anteiso-C15) => CDP-1,2-dianteisopentadecanoylglycerol (12-methyl-tetradecanoyl, anteiso-C15) + Diphosphate | cytosol | - | g.209151.CDS.2925 | -
PGSAAI15: anteisopentadecanoyl-CDPdiacylglycerolsn-glycerol-3-phosphate 3-phosphatidyltransferase | CDP-1,2-dianteisopentadecanoylglycerol (12-methyl-tetradecanoyl, anteiso-C15) + Glycerol 3-phosphate => CMP + H+ + Phosphatidylglycerophosphate (12-methyl-tetradecanoyl, anteiso-C15) | cytosol | - | g.209151.CDS.3335 or g.209151.CDS.4013 or g.209151.CDS.3226 | -
G3PATAI17: anteisoheptadecanoyl-glycerol-3-phosphate O-acyltransferase | fa12coa,Anteiso-C17:0 CoA Anteisoheptadecanoyl-CoA + Glycerol 3-phosphate => 1-anteisoheptadecanoyl-sn-glycerol 3-phosphate (14-methyl-hexadecanoyl, anteiso-C17) + CoA | cytosol | - | (g.209151.CDS.1590 or g.209151.CDS.1609) and (g.209151.CDS.1703 or g.209151.CDS.1271) | -
ACOAAGPATAI17: anteisoheptadecanoyl-1-acylglycerol-3-phosphate O-acyltransferase | 1-anteisoheptadecanoyl-sn-glycerol 3-phosphate (14-methyl-hexadecanoyl, anteiso-C17) + fa12coa,Anteiso-C17:0 CoA Anteisoheptadecanoyl-CoA => CoA + 1,2-dianteisoheptadecanoyl-sn-glycerol 3-phosphate (14-methyl-hexadecanoyl, anteiso-C17) | cytosol | - | g.209151.CDS.5808 or g.209151.CDS.5277 | -
DASYNAI17: anteisoheptadecanoyl-phosphatidate cytidylyltransferase | CTP + H+ + 1,2-dianteisoheptadecanoyl-sn-glycerol 3-phosphate (14-methyl-hexadecanoyl, anteiso-C17) => CDP-1,2-dianteisoheptadecanoylglycerol (14-methyl-hexadecanoyl, anteiso-C17) + Diphosphate | cytosol | - | g.209151.CDS.2925 | -
PGSAAI17: anteisoheptadecanoyl-CDPdiacylglycerolsn-glycerol-3-phosphate 3-phosphatidyltransferase | CDP-1,2-dianteisoheptadecanoylglycerol (14-methyl-hexadecanoyl, anteiso-C17) + Glycerol 3-phosphate => CMP + H+ + Phosphatidylglycerophosphate (14-methyl-hexadecanoyl, anteiso-C17) | cytosol | - | g.209151.CDS.3226 or g.209151.CDS.4013 or g.209151.CDS.3335 | -
PGPPAI17: anteisoheptadecanoyl-Phosphatidylglycerophosphate phosphohydrolase | H2O + Phosphatidylglycerophosphate (14-methyl-hexadecanoyl, anteiso-C17) => Phosphatidylglycerol (14-methyl-hexadecanoyl, anteiso-C17) + phosphate | cytosol | - | unknown gene | -
PSSAAI17: anteisoheptadecanoyl-CDPdiacylglycerol-serine O-phosphatidyltransferase | CDP-1,2-dianteisoheptadecanoylglycerol (14-methyl-hexadecanoyl, anteiso-C17) + L-serine => CMP + H+ + Phosphatidylserine (14-methyl-hexadecanoyl, anteiso-C17) | cytosol | - | unknown gene | -
PSDAI17: anteisoheptadecanoyl-phosphatidylserine decarboxylase | H+ + Phosphatidylserine (14-methyl-hexadecanoyl, anteiso-C17) => CO2 + Phosphatidylethanolamine (14-methyl-hexadecanoyl, anteiso-C17) | cytosol | - | unknown gene | -
PAAI17P: anteisoheptadecanoyl-phosphatidic acid phosphatase | H2O + 1,2-dianteisoheptadecanoyl-sn-glycerol 3-phosphate (14-methyl-hexadecanoyl, anteiso-C17) => 1,2-Dianteisoheptadecanoyl-sn-glycerol + phosphate | cytosol | - | - | -